Reactions with no subsystem in an organism or community that the file does not name (part 1 of 3)
Subsystem of Model Exported from COBRA Toolbox (emilpaulitz/PCM), a genome-scale metabolic model of an organism or community that the file does not name. It holds 676 reactions and 525 genes.

reaction | equation | compartment | EC | gene rule | PMID
usage_prot_A0A1I9LMN9 | prot_pool => prot_A0A1I9LMN9 | chloroplast | - | At3g55870 | -
usage_prot_B5X4Z4 | prot_pool => prot_B5X4Z4 | chloroplast | - | At4g37670 | -
usage_prot_B9DFU2 | prot_pool => prot_B9DFU2 | chloroplast | - | At2g26170 | -
usage_prot_B9DHD3 | prot_pool => prot_B9DHD3 | chloroplast | - | At5g10330 | -
usage_prot_F4I907 | prot_pool => prot_F4I907 | chloroplast | - | At1g17650 | -
usage_prot_F4IPY2 | prot_pool => prot_F4IPY2 | chloroplast | - | At2g31170 | -
usage_prot_F4JHA2 | prot_pool => prot_F4JHA2 | chloroplast | - | At4g02260 | -
usage_prot_F4JJT9 | prot_pool => prot_F4JJT9 | chloroplast | - | At4g33760 | -
usage_prot_F4KE63 | prot_pool => prot_F4KE63 | chloroplast | - | At5g16715 | -
usage_prot_G00004 | prot_pool => prot_G00004 | chloroplast | - | ATBay_0_1G33310 | -
usage_prot_G00019 | prot_pool => prot_G00019 | chloroplast | - | ATBay_0_1G60680 | -
usage_prot_G00034 | prot_pool => prot_G00034 | chloroplast | - | ATBay_0_1G18770 | -
usage_prot_G00035 | prot_pool => prot_G00035 | chloroplast | - | ATBay_0_1G44930 | -
usage_prot_G00037 | prot_pool => prot_G00037 | chloroplast | - | ATBay_0_1G17420 | -
usage_prot_G00047 | prot_pool => prot_G00047 | chloroplast | - | ATBay_0_1G64670 | -
usage_prot_G00048 | prot_pool => prot_G00048 | chloroplast | - | ATBay_0_1G71390 | -
usage_prot_G00049 | prot_pool => prot_G00049 | chloroplast | - | ATBay_0_1G21920 | -
usage_prot_G00054 | prot_pool => prot_G00054 | chloroplast | - | ATBay_0_1G25230 | -
usage_prot_G00060 | prot_pool => prot_G00060 | chloroplast | - | ATBay_0_1G50140 | -
usage_prot_G00062 | prot_pool => prot_G00062 | chloroplast | - | ATBay_0_1G72860 | -
usage_prot_G00068 | prot_pool => prot_G00068 | chloroplast | - | ATBay_0_1G38110 | -
usage_prot_G00079 | prot_pool => prot_G00079 | chloroplast | - | ATBay_0_1G22280 | -
usage_prot_G00083 | prot_pool => prot_G00083 | chloroplast | - | ATBay_0_1G38790 | -
usage_prot_G00096 | prot_pool => prot_G00096 | chloroplast | - | ATBay_0_1G30770 | -
usage_prot_G00104 | prot_pool => prot_G00104 | chloroplast | - | ATBay_0_1G47940 | -
usage_prot_G00105 | prot_pool => prot_G00105 | chloroplast | - | ATBay_0_1G51670 | -
usage_prot_G00107 | prot_pool => prot_G00107 | chloroplast | - | ATBay_0_1G38940 | -
usage_prot_G00108 | prot_pool => prot_G00108 | chloroplast | - | ATBay_0_1G36430 | -
usage_prot_G00118 | prot_pool => prot_G00118 | chloroplast | - | ATBay_0_1G37080 | -
pyruvate:[dihydrolipoyllysine-residue acetyltransferase]-lipoyllysine 2-oxidoreductase (decarboxylating, acceptor-acetylating) | Pyruvate + H+, proton + (R)-N6-lipoyl-L-lysyl-[protein] + 0.0210997 prot_G00118 => (R)-N6-(S8-acetyldihydrolipoyl)-L-lysine residue + CO2, carbon dioxide | chloroplast | 1.2.4.1 | ATBay_0_1G37080 | -
formate:NADP+ oxidoreductase (reversible) | NADPH + CO2, carbon dioxide + 0.447825 prot_standard => NADP+ + Formate | chloroplast | 1.17.1.10 | - | -
formate:NADP+ oxidoreductase | NADP+ + Formate + 0.447825 prot_standard => NADPH + CO2, carbon dioxide | chloroplast | 1.17.1.10 | - | -
usage_prot_G00125 | prot_pool => prot_G00125 | chloroplast | - | ATBay_0_1G41660 | -
usage_prot_G00126 | prot_pool => prot_G00126 | chloroplast | - | ATBay_0_1G60090 | -
usage_prot_G00132 | prot_pool => prot_G00132 | chloroplast | - | ATBay_0_1G66690 | -
usage_prot_G00134 | prot_pool => prot_G00134 | chloroplast | - | ATBay_0_1G18710 | -
usage_prot_G00138 | prot_pool => prot_G00138 | chloroplast | - | ATBay_0_1G30200 | -
usage_prot_G00145 | prot_pool => prot_G00145 | chloroplast | - | ATBay_0_1G39540 | -
usage_prot_G00148 | prot_pool => prot_G00148 | chloroplast | - | ATBay_0_1G33090 | -
usage_prot_G00157 | prot_pool => prot_G00157 | chloroplast | - | ATBay_0_1G38210 | -
usage_prot_G00169 | prot_pool => prot_G00169 | chloroplast | - | ATBay_0_1G63610 | -
usage_prot_G00175 | prot_pool => prot_G00175 | chloroplast | - | ATBay_0_1G10080 | -
pyruvate:[dihydrolipoyllysine-residue acetyltransferase]-lipoyllysine 2-oxidoreductase (decarboxylating, acceptor-acetylating) | Pyruvate + H+, proton + (R)-N6-lipoyl-L-lysyl-[protein] + 0.0225383 prot_G00175 => (R)-N6-(S8-acetyldihydrolipoyl)-L-lysine residue + CO2, carbon dioxide | chloroplast | 1.2.4.1 | ATBay_0_1G10080 | -
usage_prot_G00180 | prot_pool => prot_G00180 | chloroplast | - | ATBay_0_1G17460 | -
usage_prot_G00187 | prot_pool => prot_G00187 | chloroplast | - | ATBay_0_1G55190 | -
usage_prot_G00194 | prot_pool => prot_G00194 | chloroplast | - | ATBay_0_1G42230 | -
usage_prot_G00196 | prot_pool => prot_G00196 | chloroplast | - | ATBay_0_1G15640 | -
usage_prot_G00198 | prot_pool => prot_G00198 | chloroplast | - | ATBay_0_1G32730 | -
usage_prot_G00201 | prot_pool => prot_G00201 | chloroplast | - | ATBay_0_1G27550 | -
usage_prot_G00210 | prot_pool => prot_G00210 | chloroplast | - | ATBay_0_1G66680 | -
usage_prot_G00213 | prot_pool => prot_G00213 | chloroplast | - | ATBay_0_1G51150 | -
usage_prot_G00214 | prot_pool => prot_G00214 | chloroplast | - | ATBay_0_1G39170 | -
GTP:pyruvate 2-O-phosphotransferase | Phosphoenolpyruvate + H+, proton + Guanosine diphosphate + 0.00453322 prot_G00214 + 0.00471191 prot_G00900 => Pyruvate + Guanosine triphosphate | chloroplast | 2.7.1.40 | ATBay_0_1G39170 and ATBay_0_3G32240 | -
D-alanine:2-oxoglutarate aminotransferase (reversible) | Pyruvate + D-Glutamate + 0.0335498 prot_Q8L493 => alpha-Ketoglutarate, 2-Oxoglutarate + H+, proton + D-Alanine | chloroplast | 2.6.1.21 | At5g57850 | -
D-alanine:2-oxoglutarate aminotransferase | alpha-Ketoglutarate, 2-Oxoglutarate + H+, proton + D-Alanine + 0.0335498 prot_Q8L493 => Pyruvate + D-Glutamate | chloroplast | 2.6.1.21 | At5g57850 | -
pyruvate:[dihydrolipoyllysine-residue acetyltransferase]-lipoyllysine 2-oxidoreductase (decarboxylating, acceptor-acetylating) | Pyruvate + H+, proton + (R)-N6-lipoyl-L-lysyl-[protein] + 0.0209608 prot_G00616 => (R)-N6-(S8-acetyldihydrolipoyl)-L-lysine residue + CO2, carbon dioxide | chloroplast | 1.2.4.1 | ATBay_0_2G33920 | -
2-Acetolactate pyruvate-lyase (carboxylating) (reversible) | Pyruvate + 2-(alpha-Hydroxyethyl)thiamine diphosphate + 1.04438 prot_G00758 => ThPP, Thiamine pyrophosphate + 2-Acetolactate | chloroplast | 2.2.1.6 | ATBay_0_3G44550 | -
2-Acetolactate pyruvate-lyase (carboxylating) | ThPP, Thiamine pyrophosphate + 2-Acetolactate + 1.133 prot_G00758 => Pyruvate + 2-(alpha-Hydroxyethyl)thiamine diphosphate | chloroplast | 2.2.1.6 | ATBay_0_3G44550 | -
(S)-2-Aceto-2-hydroxybutanoate pyruvate-lyase (carboxylating) | H+, proton + 2-Oxobutanoate + 2-(alpha-Hydroxyethyl)thiamine diphosphate + 5.09529 prot_G00758 => ThPP, Thiamine pyrophosphate + (S)-2-Aceto-2-hydroxybutanoate | chloroplast | 2.2.1.6 | ATBay_0_3G44550 | -
(S)-2-Aceto-2-hydroxybutanoate pyruvate-lyase (carboxylating) (reversible) | ThPP, Thiamine pyrophosphate + (S)-2-Aceto-2-hydroxybutanoate + 1.133 prot_G00758 => H+, proton + 2-Oxobutanoate + 2-(alpha-Hydroxyethyl)thiamine diphosphate | chloroplast | 2.2.1.6 | ATBay_0_3G44550 | -
spontaneous NADH damaging; MNXR117736 | H2O, water + NADH + 2 H+, proton + 0.447825 prot_standard => (6S)-6beta-Hydroxy-1,4,5,6-tetrahydronicotinamide-adenine dinucleotide | chloroplast | - | - | -
glutathione:NAD+ oxidoreductase (reversible) | NADH + H+, proton + Glutathione disulfide + 0.28052 prot_G00957 => 2 Glutathione + NAD+ | chloroplast | 1.8.1.7 | ATBay_0_3G50470 | -
glutathione:NAD+ oxidoreductase | 2 Glutathione + NAD+ + 0.261826 prot_G00957 => NADH + H+, proton + Glutathione disulfide | chloroplast | 1.8.1.7 | ATBay_0_3G50470 | -
glutamate racemase | Glutamate + H+, proton + 0.447825 prot_standard => D-Glutamate | chloroplast | 5.1.1.3 | - | -
glutamate racemase (reversible) | D-Glutamate + 0.447825 prot_standard => Glutamate + H+, proton | chloroplast | 5.1.1.3 | - | -
GTP:pyruvate 2-O-phosphotransferase | Phosphoenolpyruvate + H+, proton + Guanosine diphosphate + 0.00471191 prot_G00900 + 0.00459929 prot_G01502 => Pyruvate + Guanosine triphosphate | chloroplast | 2.7.1.40 | ATBay_0_3G32240 and ATBay_0_5G51600 | -
CTP:pyruvate 2-O-phosphotransferase | Phosphoenolpyruvate + H+, proton + CDP + 0.00453322 prot_G00214 + 0.00471191 prot_G00900 => Pyruvate + Cytidine triphosphate | chloroplast | 2.7.1.40 | ATBay_0_1G39170 and ATBay_0_3G32240 | -
CTP:D-fructose-6-phosphate 1-phosphotransferase | H+, proton + D-Fructose 6-phosphate + Cytidine triphosphate + 0.226403 prot_G00560 => CDP + Fructose 1,6-bisphosphate | chloroplast | 2.7.1.11 | ATBay_0_2G22310 | -
CTP:pyruvate 2-O-phosphotransferase | Phosphoenolpyruvate + H+, proton + CDP + 0.00471191 prot_G00900 + 0.00459929 prot_G01502 => Pyruvate + Cytidine triphosphate | chloroplast | 2.7.1.40 | ATBay_0_3G32240 and ATBay_0_5G51600 | -
CTP:D-fructose-6-phosphate 1-phosphotransferase | H+, proton + D-Fructose 6-phosphate + Cytidine triphosphate + 0.226838 prot_G01416 => CDP + Fructose 1,6-bisphosphate | chloroplast | 2.7.1.11 | ATBay_0_5G60220 | -
UTP:pyruvate 2-O-phosphotransferase | Uridine diphosphate + Phosphoenolpyruvate + H+, proton + 0.00453322 prot_G00214 + 0.00471191 prot_G00900 => Pyruvate + Uridine triphosphate | chloroplast | 2.7.1.40 | ATBay_0_1G39170 and ATBay_0_3G32240 | -
UTP:D-fructose-6-phosphate 1-phosphotransferase | Uridine triphosphate + H+, proton + D-Fructose 6-phosphate + 0.226403 prot_G00560 => Uridine diphosphate + Fructose 1,6-bisphosphate | chloroplast | 2.7.1.11 | ATBay_0_2G22310 | -
UTP:pyruvate 2-O-phosphotransferase | Uridine diphosphate + Phosphoenolpyruvate + H+, proton + 0.00471191 prot_G00900 + 0.00459929 prot_G01502 => Pyruvate + Uridine triphosphate | chloroplast | 2.7.1.40 | ATBay_0_3G32240 and ATBay_0_5G51600 | -
UTP:D-fructose-6-phosphate 1-phosphotransferase | Uridine triphosphate + H+, proton + D-Fructose 6-phosphate + 0.226838 prot_G01416 => Uridine diphosphate + Fructose 1,6-bisphosphate | chloroplast | 2.7.1.11 | ATBay_0_5G60220 | -
ITP:pyruvate 2-O-phosphotransferase | Phosphoenolpyruvate + 2 H+, proton + IDP + 0.00453322 prot_G00214 + 0.00471191 prot_G00900 => Pyruvate + ITP | chloroplast | 2.7.1.40 | ATBay_0_1G39170 and ATBay_0_3G32240 | -
ITP:D-fructose-6-phosphate 1-phosphotransferase | ITP + D-Fructose 6-phosphate + 0.226403 prot_G00560 => IDP + Fructose 1,6-bisphosphate | chloroplast | 2.7.1.11 | ATBay_0_2G22310 | -
ITP:pyruvate 2-O-phosphotransferase | Phosphoenolpyruvate + 2 H+, proton + IDP + 0.00471191 prot_G00900 + 0.00459929 prot_G01502 => Pyruvate + ITP | chloroplast | 2.7.1.40 | ATBay_0_3G32240 and ATBay_0_5G51600 | -
ITP:D-fructose-6-phosphate 1-phosphotransferase | ITP + D-Fructose 6-phosphate + 0.226838 prot_G01416 => IDP + Fructose 1,6-bisphosphate | chloroplast | 2.7.1.11 | ATBay_0_5G60220 | -
ADP:D-ribose-5-phosphate adenylyltransferase | Adenosine 5-diphosphate + 3 H+, proton + D-Ribose 5-phosphate + 0.447825 prot_standard => Orthophosphate + ADP-ribose | chloroplast | 2.7.7.35 | - | -
dATP:pyruvate 2-O-phosphotransferase | Phosphoenolpyruvate + H+, proton + dADP + 0.00453322 prot_G00214 + 0.00471191 prot_G00900 => Pyruvate + dATP | chloroplast | 2.7.1.40 | ATBay_0_1G39170 and ATBay_0_3G32240 | -
dATP:pyruvate 2-O-phosphotransferase | Phosphoenolpyruvate + H+, proton + dADP + 0.00471191 prot_G00900 + 0.00459929 prot_G01502 => Pyruvate + dATP | chloroplast | 2.7.1.40 | ATBay_0_3G32240 and ATBay_0_5G51600 | -
L-glutamine:phenylpyruvate aminotransferase | Glutamine + H+, proton + Phenylpyruvate + 0.447825 prot_standard => 2-Oxoglutaramate + Phenylalanine | chloroplast | 2.6.1.64 | - | -
L-glutamine:phenylpyruvate aminotransferase (reversible) | 2-Oxoglutaramate + Phenylalanine + 0.447825 prot_standard => Glutamine + H+, proton + Phenylpyruvate | chloroplast | 2.6.1.64 | - | -
5,10-Methenyltetrahydrofolate 5-hydrolase (decyclizing) (reversible) | H+, proton + 10-Formyltetrahydrofolate + 0.0640361 prot_G01177 => H2O, water + 5,10-Methenyltetrahydrofolate | chloroplast | 3.5.4.9 | ATBay_0_4G10710 | -
spontaneous NADPH damaging; MNXR159750 | H2O, water + NADPH + 0.447825 prot_standard => (6S)-6beta-Hydroxy-1,4,5,6-tetrahydronicotinamide-adenine dinucleotide phosphate | chloroplast | - | - | -
adenosine-3',5'-bisphosphate 3'-phosphohydrolase | H2O, water + Adenosine 3',5'-bisphosphate + 0.447825 prot_standard => Adenosine 5-monophosphate + Orthophosphate | chloroplast | 3.1.3.7, 3.1.3.97 | - | -
AMP,sulfite:thioredoxin-disulfide oxidoreductase (adenosine-5'-phosphosulfate-forming) | Adenosine 5-monophosphate + 2 H+, proton + Sulfite + Thioredoxin disulfide + 0.447825 prot_standard => Adenosine 5-phosphosulfate + Thioredoxin | chloroplast | 1.8.4.10 | - | -
O3-acetyl-L-serine:thiosulfate 2-amino-2-carboxyethyltransferase (reducing, L-cysteine-forming); | Thiosulfate + Thioredoxin + O-Acetyl-L-serine + 0.0498755 prot_P47999 => Acetate + 2 H+, proton + Sulfite + Cysteine + Thioredoxin disulfide | chloroplast | 2.5.1.47 | At2g43750 | -
O3-acetyl-L-serine:thiosulfate 2-amino-2-carboxyethyltransferase (reducing, L-cysteine-forming); (reversible) | Acetate + 2 H+, proton + Sulfite + Cysteine + Thioredoxin disulfide + 0.00533231 prot_P47999 => Thiosulfate + Thioredoxin + O-Acetyl-L-serine | chloroplast | 2.5.1.47 | At2g43750 | -
R12690 | Thioredoxin + [Protein]-S-sulfanyl-L-cysteine + 0.447825 prot_standard => H+, proton + Thioredoxin disulfide + [Protein]-L-cysteine + Hydrosulfide | chloroplast | 2.8.1.2 | - | -
dimethylallyl-diphosphate:isopentenyl-diphosphate dimethylallylcistransferase | 3 H+, proton + [PR0101] Isopentenyl_diphosphate + Dimethylallyl_diphosphate + 0.447825 prot_standard => Diphosphate, Pyrophosphate + Neryl diphosphate | chloroplast | 2.5.1.142, 2.5.1.28, 2.5.1.92 | - | -
rxn12008 | Diphosphate, Pyrophosphate + all-trans-Octaprenyl diphosphate + 27.7594 prot_Q5M731 => [PR0101] Isopentenyl_diphosphate + all-trans-Heptaprenyl diphosphate | chloroplast | 2.5.1.- | At1g22940 | -
trans-hexaprenyltranstransferase | [PR0101] Isopentenyl_diphosphate + all-trans-Hexaprenyl diphosphate + 34.2924 prot_Q5M731 => Diphosphate, Pyrophosphate + all-trans-Heptaprenyl diphosphate | chloroplast | 2.5.1.- | At1g22940 | -
rxn12008 | Diphosphate, Pyrophosphate + all-trans-Octaprenyl diphosphate + 76.9609 prot_Q8S948 => [PR0101] Isopentenyl_diphosphate + all-trans-Heptaprenyl diphosphate | chloroplast | 2.5.1.- | At1g78510 | -
trans-hexaprenyltranstransferase | [PR0101] Isopentenyl_diphosphate + all-trans-Hexaprenyl diphosphate + 80.4705 prot_Q8S948 => Diphosphate, Pyrophosphate + all-trans-Heptaprenyl diphosphate | chloroplast | 2.5.1.- | At1g78510 | -
rxn12008 | Diphosphate, Pyrophosphate + all-trans-Octaprenyl diphosphate + 225.295 prot_Q9ZU77 => [PR0101] Isopentenyl_diphosphate + all-trans-Heptaprenyl diphosphate | chloroplast | 2.5.1.- | At2g18620 | -
trans-hexaprenyltranstransferase | [PR0101] Isopentenyl_diphosphate + all-trans-Hexaprenyl diphosphate + 236.586 prot_Q9ZU77 => Diphosphate, Pyrophosphate + all-trans-Heptaprenyl diphosphate | chloroplast | 2.5.1.- | At2g18620 | -
rxn12008 | Diphosphate, Pyrophosphate + all-trans-Octaprenyl diphosphate + 27.6895 prot_Q9LRR0 => [PR0101] Isopentenyl_diphosphate + all-trans-Heptaprenyl diphosphate | chloroplast | 2.5.1.- | At3g14510 | -
trans-hexaprenyltranstransferase | [PR0101] Isopentenyl_diphosphate + all-trans-Hexaprenyl diphosphate + 28.9043 prot_Q9LRR0 => Diphosphate, Pyrophosphate + all-trans-Heptaprenyl diphosphate | chloroplast | 2.5.1.- | At3g14510 | -
rxn12008 | Diphosphate, Pyrophosphate + all-trans-Octaprenyl diphosphate + 583.832 prot_Q9LUE1 => [PR0101] Isopentenyl_diphosphate + all-trans-Heptaprenyl diphosphate | chloroplast | 2.5.1.- | At3g14530 | -
trans-hexaprenyltranstransferase | [PR0101] Isopentenyl_diphosphate + all-trans-Hexaprenyl diphosphate + 603.511 prot_Q9LUE1 => Diphosphate, Pyrophosphate + all-trans-Heptaprenyl diphosphate | chloroplast | 2.5.1.- | At3g14530 | -
rxn12008 | Diphosphate, Pyrophosphate + all-trans-Octaprenyl diphosphate + 36.6633 prot_Q9LUD9 => [PR0101] Isopentenyl_diphosphate + all-trans-Heptaprenyl diphosphate | chloroplast | 2.5.1.- | At3g14550 | -
trans-hexaprenyltranstransferase | [PR0101] Isopentenyl_diphosphate + all-trans-Hexaprenyl diphosphate + 38.5495 prot_Q9LUD9 => Diphosphate, Pyrophosphate + all-trans-Heptaprenyl diphosphate | chloroplast | 2.5.1.- | At3g14550 | -
rxn12008 | Diphosphate, Pyrophosphate + all-trans-Octaprenyl diphosphate + 37.3429 prot_Q9LIA0 => [PR0101] Isopentenyl_diphosphate + all-trans-Heptaprenyl diphosphate | chloroplast | 2.5.1.- | At3g29430 | -
trans-hexaprenyltranstransferase | [PR0101] Isopentenyl_diphosphate + all-trans-Hexaprenyl diphosphate + 39.4941 prot_Q9LIA0 => Diphosphate, Pyrophosphate + all-trans-Heptaprenyl diphosphate | chloroplast | 2.5.1.- | At3g29430 | -
rxn12008 | Diphosphate, Pyrophosphate + all-trans-Octaprenyl diphosphate + 93.9666 prot_Q9LHR4 => [PR0101] Isopentenyl_diphosphate + all-trans-Heptaprenyl diphosphate | chloroplast | 2.5.1.- | At3g32040 | -
trans-hexaprenyltranstransferase | [PR0101] Isopentenyl_diphosphate + all-trans-Hexaprenyl diphosphate + 98.4127 prot_Q9LHR4 => Diphosphate, Pyrophosphate + all-trans-Heptaprenyl diphosphate | chloroplast | 2.5.1.- | At3g32040 | -
rxn12008 | Diphosphate, Pyrophosphate + all-trans-Octaprenyl diphosphate + 22.3278 prot_P34802 => [PR0101] Isopentenyl_diphosphate + all-trans-Heptaprenyl diphosphate | chloroplast | 2.5.1.- | At4g36810 | -
trans-hexaprenyltranstransferase | [PR0101] Isopentenyl_diphosphate + all-trans-Hexaprenyl diphosphate + 23.8807 prot_P34802 => Diphosphate, Pyrophosphate + all-trans-Heptaprenyl diphosphate | chloroplast | 2.5.1.- | At4g36810 | -
(reversible) | Diphosphate, Pyrophosphate + 2-cis,6-cis-Farnesyl diphosphate + 0.447825 prot_standard => [PR0101] Isopentenyl_diphosphate + Neryl diphosphate | chloroplast | 2.5.1.142, 2.5.1.92 | - | -
PPTT | [PR0101] Isopentenyl_diphosphate + all-trans-Pentaprenyl diphosphate + 39.6107 prot_Q5M731 => Diphosphate, Pyrophosphate + all-trans-Hexaprenyl diphosphate | chloroplast | 2.5.1.- | At1g22940 | -
(reversible) | Diphosphate, Pyrophosphate + Nerylneryl diphosphate + 0.447825 prot_standard => [PR0101] Isopentenyl_diphosphate + 2-cis,6-cis-Farnesyl diphosphate | chloroplast | 2.5.1.142 | - | -
PPTT | [PR0101] Isopentenyl_diphosphate + all-trans-Pentaprenyl diphosphate + 83.1799 prot_Q8S948 => Diphosphate, Pyrophosphate + all-trans-Hexaprenyl diphosphate | chloroplast | 2.5.1.- | At1g78510 | -
PPTT | [PR0101] Isopentenyl_diphosphate + all-trans-Pentaprenyl diphosphate + 244.955 prot_Q9ZU77 => Diphosphate, Pyrophosphate + all-trans-Hexaprenyl diphosphate | chloroplast | 2.5.1.- | At2g18620 | -
PPTT | [PR0101] Isopentenyl_diphosphate + all-trans-Pentaprenyl diphosphate + 29.8548 prot_Q9LRR0 => Diphosphate, Pyrophosphate + all-trans-Hexaprenyl diphosphate | chloroplast | 2.5.1.- | At3g14510 | -
PPTT | [PR0101] Isopentenyl_diphosphate + all-trans-Pentaprenyl diphosphate + 617.385 prot_Q9LUE1 => Diphosphate, Pyrophosphate + all-trans-Hexaprenyl diphosphate | chloroplast | 2.5.1.- | At3g14530 | -
PPTT | [PR0101] Isopentenyl_diphosphate + all-trans-Pentaprenyl diphosphate + 40.0223 prot_Q9LUD9 => Diphosphate, Pyrophosphate + all-trans-Hexaprenyl diphosphate | chloroplast | 2.5.1.- | At3g14550 | -
PPTT | [PR0101] Isopentenyl_diphosphate + all-trans-Pentaprenyl diphosphate + 41.1821 prot_Q9LIA0 => Diphosphate, Pyrophosphate + all-trans-Hexaprenyl diphosphate | chloroplast | 2.5.1.- | At3g29430 | -
PPTT | [PR0101] Isopentenyl_diphosphate + all-trans-Pentaprenyl diphosphate + 101.841 prot_Q9LHR4 => Diphosphate, Pyrophosphate + all-trans-Hexaprenyl diphosphate | chloroplast | 2.5.1.- | At3g32040 | -
PPTT | [PR0101] Isopentenyl_diphosphate + all-trans-Pentaprenyl diphosphate + 24.8043 prot_P34802 => Diphosphate, Pyrophosphate + all-trans-Hexaprenyl diphosphate | chloroplast | 2.5.1.- | At4g36810 | -
(E)-octaprenyl-diphosphate:isopentenyl-diphosphate octaprenyltranstransferase | [PR0101] Isopentenyl_diphosphate + all-trans-Octaprenyl diphosphate + 27.7594 prot_Q5M731 => Diphosphate, Pyrophosphate + all-trans-Nonaprenyl diphosphate | chloroplast | 2.5.1.- | At1g22940 | -
(E)-octaprenyl-diphosphate:isopentenyl-diphosphate octaprenyltranstransferase | [PR0101] Isopentenyl_diphosphate + all-trans-Octaprenyl diphosphate + 76.9609 prot_Q8S948 => Diphosphate, Pyrophosphate + all-trans-Nonaprenyl diphosphate | chloroplast | 2.5.1.- | At1g78510 | -
(E)-octaprenyl-diphosphate:isopentenyl-diphosphate octaprenyltranstransferase | [PR0101] Isopentenyl_diphosphate + all-trans-Octaprenyl diphosphate + 225.295 prot_Q9ZU77 => Diphosphate, Pyrophosphate + all-trans-Nonaprenyl diphosphate | chloroplast | 2.5.1.- | At2g18620 | -
(E)-octaprenyl-diphosphate:isopentenyl-diphosphate octaprenyltranstransferase | [PR0101] Isopentenyl_diphosphate + all-trans-Octaprenyl diphosphate + 27.6895 prot_Q9LRR0 => Diphosphate, Pyrophosphate + all-trans-Nonaprenyl diphosphate | chloroplast | 2.5.1.- | At3g14510 | -
(E)-octaprenyl-diphosphate:isopentenyl-diphosphate octaprenyltranstransferase | [PR0101] Isopentenyl_diphosphate + all-trans-Octaprenyl diphosphate + 583.832 prot_Q9LUE1 => Diphosphate, Pyrophosphate + all-trans-Nonaprenyl diphosphate | chloroplast | 2.5.1.- | At3g14530 | -
(E)-octaprenyl-diphosphate:isopentenyl-diphosphate octaprenyltranstransferase | [PR0101] Isopentenyl_diphosphate + all-trans-Octaprenyl diphosphate + 36.6633 prot_Q9LUD9 => Diphosphate, Pyrophosphate + all-trans-Nonaprenyl diphosphate | chloroplast | 2.5.1.- | At3g14550 | -
(E)-octaprenyl-diphosphate:isopentenyl-diphosphate octaprenyltranstransferase | [PR0101] Isopentenyl_diphosphate + all-trans-Octaprenyl diphosphate + 37.3429 prot_Q9LIA0 => Diphosphate, Pyrophosphate + all-trans-Nonaprenyl diphosphate | chloroplast | 2.5.1.- | At3g29430 | -
(E)-octaprenyl-diphosphate:isopentenyl-diphosphate octaprenyltranstransferase | [PR0101] Isopentenyl_diphosphate + all-trans-Octaprenyl diphosphate + 93.9666 prot_Q9LHR4 => Diphosphate, Pyrophosphate + all-trans-Nonaprenyl diphosphate | chloroplast | 2.5.1.- | At3g32040 | -
(E)-octaprenyl-diphosphate:isopentenyl-diphosphate octaprenyltranstransferase | [PR0101] Isopentenyl_diphosphate + all-trans-Octaprenyl diphosphate + 22.3278 prot_P34802 => Diphosphate, Pyrophosphate + all-trans-Nonaprenyl diphosphate | chloroplast | 2.5.1.- | At4g36810 | -
R12638 | [PR0101] Isopentenyl_diphosphate + Neryl diphosphate + 0.447825 prot_standard => Diphosphate, Pyrophosphate + 2-cis,6-cis-Farnesyl diphosphate | chloroplast | 2.5.1.142, 2.5.1.92 | - | -
R12639 | [PR0101] Isopentenyl_diphosphate + 2-cis,6-cis-Farnesyl diphosphate + 0.447825 prot_standard => Diphosphate, Pyrophosphate + Nerylneryl diphosphate | chloroplast | 2.5.1.142 | - | -
(E)-heptaprenyl-diphosphate:isopentenyl-diphosphate heptaprenyltranstransferase | [PR0101] Isopentenyl_diphosphate + all-trans-Heptaprenyl diphosphate + 36.0549 prot_Q5M731 => Diphosphate, Pyrophosphate + all-trans-Octaprenyl diphosphate | chloroplast | - | At1g22940 | -
(E)-heptaprenyl-diphosphate:isopentenyl-diphosphate heptaprenyltranstransferase | [PR0101] Isopentenyl_diphosphate + all-trans-Heptaprenyl diphosphate + 0.4159 prot_Q8S948 => Diphosphate, Pyrophosphate + all-trans-Octaprenyl diphosphate | chloroplast | - | At1g78510 | -
(E)-heptaprenyl-diphosphate:isopentenyl-diphosphate heptaprenyltranstransferase | [PR0101] Isopentenyl_diphosphate + all-trans-Heptaprenyl diphosphate + 9.44192 prot_Q9ZU77 => Diphosphate, Pyrophosphate + all-trans-Octaprenyl diphosphate | chloroplast | - | At2g18620 | -
(E)-heptaprenyl-diphosphate:isopentenyl-diphosphate heptaprenyltranstransferase | [PR0101] Isopentenyl_diphosphate + all-trans-Heptaprenyl diphosphate + 9.82222 prot_Q9LRR0 => Diphosphate, Pyrophosphate + all-trans-Octaprenyl diphosphate | chloroplast | - | At3g14510 | -
(E)-heptaprenyl-diphosphate:isopentenyl-diphosphate heptaprenyltranstransferase | [PR0101] Isopentenyl_diphosphate + all-trans-Heptaprenyl diphosphate + 9.76591 prot_Q9LUE1 => Diphosphate, Pyrophosphate + all-trans-Octaprenyl diphosphate | chloroplast | - | At3g14530 | -
(E)-heptaprenyl-diphosphate:isopentenyl-diphosphate heptaprenyltranstransferase | [PR0101] Isopentenyl_diphosphate + all-trans-Heptaprenyl diphosphate + 9.80909 prot_Q9LUD9 => Diphosphate, Pyrophosphate + all-trans-Octaprenyl diphosphate | chloroplast | - | At3g14550 | -
(E)-heptaprenyl-diphosphate:isopentenyl-diphosphate heptaprenyltranstransferase | [PR0101] Isopentenyl_diphosphate + all-trans-Heptaprenyl diphosphate + 9.72273 prot_Q9LIA0 => Diphosphate, Pyrophosphate + all-trans-Octaprenyl diphosphate | chloroplast | - | At3g29430 | -
(E)-heptaprenyl-diphosphate:isopentenyl-diphosphate heptaprenyltranstransferase | [PR0101] Isopentenyl_diphosphate + all-trans-Heptaprenyl diphosphate + 9.83232 prot_Q9LHR4 => Diphosphate, Pyrophosphate + all-trans-Octaprenyl diphosphate | chloroplast | - | At3g32040 | -
(E)-heptaprenyl-diphosphate:isopentenyl-diphosphate heptaprenyltranstransferase | [PR0101] Isopentenyl_diphosphate + all-trans-Heptaprenyl diphosphate + 10.1449 prot_P34802 => Diphosphate, Pyrophosphate + all-trans-Octaprenyl diphosphate | chloroplast | - | At4g36810 | -
dGTP:pyruvate 2-O-phosphotransferase | Phosphoenolpyruvate + 2 H+, proton + dGDP + 0.00542854 prot_Q93Z53 + 0.00564667 prot_Q9LIK0 => Pyruvate + dGTP | chloroplast | 2.7.1.40 | At1g32440 and At3g22960 | -
dGTP:pyruvate 2-O-phosphotransferase | Phosphoenolpyruvate + 2 H+, proton + dGDP + 0.00550718 prot_Q9FLW9 + 0.00564667 prot_Q9LIK0 => Pyruvate + dGTP | chloroplast | 2.7.1.40 | At3g22960 and At5g52920 | -
NADPH:oxidized-thioredoxin oxidoreductase | NADPH + H+, proton + Thioredoxin disulfide + 0.14108 prot_O22229 => NADP+ + Thioredoxin | chloroplast | 1.8.1.9 | At2g41680 | -
beta-D-Glucose 6-phosphate ketol-isomerase | 2 H+, proton + beta-D-glucose 6-phosphate + 0.00466817 prot_G01142 => D-Fructose 6-phosphate | chloroplast | 5.3.1.9 | ATBay_0_4G31590 | -